# Cardiolipin Biosynthesis CL(10:0/i-12:0/15:0/25:0) (PW181890)

Organism: Homo sapiens
Category: Metabolic

## Summary
Cardiolipin (CL) is an important component of the inner mitochondrial membrane where it constitutes about 20% of the total lipid composition. It is essential for the optimal function of numerous enzymes that are involved in mitochondrial energy metabolism (Wikipedia). Cardiolipin biosynthesis occurs mainly in the mitochondria, but there also exists an alternative synthesis route for CDP-diacylglycerol that takes place in the endoplasmic reticulum. This second route may supplement this pathway. All membrane-localized enzymes are coloured dark green in the image. First, dihydroxyacetone phosphate (or glycerone phosphate) from glycolysis is used by the cytosolic enzyme glycerol-3-phosphate dehydrogenase [NAD(+)] to synthesize sn-glycerol 3-phosphate. Second, the mitochondrial outer membrane enzyme glycerol-3-phosphate acyltransferase esterifies an acyl-group to the sn-1 position of sn-glycerol 3-phosphate to form 1-acyl-sn-glycerol 3-phosphate (lysophosphatidic acid or LPA). Third, the enzyme 1-acyl-sn-glycerol-3-phosphate acyltransferase converts LPA into phosphatidic acid (PA or 1,2-diacyl-sn-glycerol 3-phosphate) by esterifying an acyl-group to the sn-2 position of the glycerol backbone. PA is then transferred to the inner mitochondrial membrane to continue cardiolipin synthesis. Fourth, magnesium-dependent phosphatidate cytidylyltransferase catalyzes the conversion of PA into CDP-diacylglycerol. Fifth, CDP-diacylglycerol--glycerol-3-phosphate 3-phosphatidyltransferase synthesizes phosphatidylglycerophosphate (PGP). Sixth, phosphatidylglycerophosphatase and protein-tyrosine phosphatase dephosphorylates PGP to form phosphatidylglycerol (PG). Last, cardiolipin synthase catalyzes the synthesis of cardiolipin by transferring a phosphatidyl group from a second CDP-diacylglycerol to PG. It requires a divalent metal cation cofactor.

## Reactions among these elements
1. Dihydroxyacetone phosphate + NADH => Glycerol 3-phosphate + NAD; catalyst: Glycerol-3-phosphate dehydrogenase [NAD(+)], cytoplasmic (GPD1)
2. Decanoyl-CoA + Glycerol 3-phosphate => Coenzyme A + LysoPA(10:0/0:0); catalyst: Glycerol-3-phosphate acyltransferase (GPAM), glycerol-3-phosphate acyltransferase
3. LysoPA(10:0/0:0) + Isododecanoyl-CoA => Coenzyme A + PA(10:0/i-12:0); catalyst: 1-Acyl-sn-glycerol-3-phosphate acyltransferase epsilon

## Proteins
Glycerol-3-phosphate dehydrogenase [NAD(+)], cytoplasmic (GPD1, P21695); 1-Acyl-sn-glycerol-3-phosphate acyltransferase epsilon (AGPAT5, Q9NUQ2); Phosphatidate cytidylyltransferase 2 (CDS2, O95674); CDP-diacylglycerol--glycerol-3-phosphate 3-phosphatidyltransferase, mitochondrial (PGS1, Q32NB8); Phosphatidylglycerophosphatase and protein-tyrosine phosphatase 1 (PTPMT1, Q8WUK0); Cardiolipin synthase (CRLS1, Q9UJA2); Glycerol-3-phosphate acyltransferase

## Genes in the diagram
GPAM

## Metabolites
CDP-DG(15:0/25:0); Coenzyme A; Cytidine monophosphate; Cytidine triphosphate; Decanoyl-CoA; Dihydroxyacetone phosphate; Glycerol 3-phosphate; Hydrogen Ion; Isododecanoyl-CoA; LysoPA(10:0/0:0); NAD; NADH; PA(10:0/i-12:0); PG(16:0/16:0); Phosphate; Pyrophosphate; Water

## References
PMID 16678169, PMID 21173190, PMID 22409430, PMID 18238778, PMID 16460752